A KEGG organism pathway
Organism: Francisella tularensis subsp. holarctica FSC200 (Prokaryotes > Bacteria > other Gammaproteobacteria > Francisella)
Derived from the reference map by orthology, which does not show that the pathway is active here.

Reactions
D-Glucose 1-phosphate => dTDP-glucose. dTTP + D-Glucose 1-phosphate <=> Diphosphate + dTDP-glucose (R02328, EC 2.7.7.24). Catalysed by glucose-1-phosphate thymidylyltransferase: wbtL (FTS_0604).
dTDP-glucose => dTDP-4-oxo-6-deoxy-D-glucose. dTDP-glucose <=> dTDP-4-oxo-6-deoxy-D-glucose + H2O (R06513, EC 4.2.1.46). Catalysed by dTDP-glucose 4,6-dehydratase: rfbB (FTS_0605).

This pathway is Acarbose and validamycin biosynthesis - Francisella tularensis subsp. holarctica FSC200.
KEGG pathway fti00525
Class: Metabolism > Biosynthesis of other secondary metabolites
